One subsystem of AGORA2 Lactobacillus plantarum subsp plantarum NC8, a genome-scale metabolic model of Lactobacillus plantarum subsp plantarum NC8, version 2.01: 4 reactions and 13 genes.
Reactions are grouped by the subsystem they have in other AGORA2 strains.

- NAD+ + All-trans-Retinol <=> H+ + NADH + All-trans-Retinal in the cytoplasm. Retinol Dehydrogenase (All-Trans) (EC 1.1.1.1, 1.1.1.105), encoded by NC8_RS04290 or C7M33_RS09815 [WP_003641111.1] or WP_003643658.1 or WP_003640388.1 or C7M33_RS01395 [WP_003641457.1] or NC8_RS09785 or WP_003644328.1 or C7M33_RS07120 [WP_003643686.1] or NC8_RS02740 or NC8_RS14650.
- All-trans-Retinol <=> 11-cis-retinol in the cytoplasm. Retinol Isomerase (11-Cis) (EC 5.2.1.7), encoded by tpiA [WP_003643975.1].
- Palmitoyl-CoA (n-C16:0CoA) + 11-cis-retinol <=> 11-Cis-Retinyl-Palmitate + CoA in the cytoplasm. Long-Chain-Alcohol O-Fatty-Acyltransferase (EC 2.3.1.75, 2.3.1.76, 2.3.1.135), encoded by NC8_RS06355 or WP_003643981.1.
- Acyl coenzyme A + All-trans-Retinol <=> Retinyl Ester + CoA + H+ in the cytoplasm. Acyl-CoA:retinol O-acyltransferase, encoded by WP_003643981.1 or NC8_RS06355.

Genes: NC8_RS06355, WP_003643981.1, NC8_RS04290, C7M33_RS09815, WP_003643658.1, WP_003640388.1, C7M33_RS01395, NC8_RS09785, WP_003644328.1, C7M33_RS07120, NC8_RS02740, NC8_RS14650, tpiA

Subsystem: Vitamin A metabolism